Lactobacillus fermentum L930BB (Tjmoutinho/Lactobacillus): Starch and sucrose metabolism
Organism: Limosilactobacillus fermentum L930BB
6 reactions and 5 genes.
The model file names no subsystems; reactions are grouped by the subsystem or pathway that their identifiers have in BiGG, VMH, KEGG or MetaCyc, so a group may be only a fragment of its pathway.

1. alpha,alpha-Trehalose:orthophosphate beta-D-glucosyltransferase, EC 2.4.1.64
   Phosphate + TRHL ⇌ D-Glucose + beta-D-Glucose 1-phosphate  (cytosol)
   Genes: 1407052_._3_._peg_._111

2. Maltose:phosphate 1-beta-D-glucosyltransferase, EC 2.4.1.8
   Phosphate + Maltose ⇌ D-Glucose + beta-D-Glucose 1-phosphate  (cytosol)
   Genes: 1407052_._3_._peg_._111

3. Maltodextrin glucosidase (maltotriose), EC 2.4.1.8, 3.2.1.20
   H2O + Amylotriose ⇌ D-Glucose + Maltose  (cytosol)
   Genes: 1407052_._3_._peg_._840

4. alpha,alpha-Trehalose glucohydrolase, EC 3.2.1.28
   H2O + TRHL ⇌ 2 D-Glucose  (cytosol)
   Genes: 1407052_._3_._peg_._524

5. maltose glucohydrolase, EC 3.2.1.20
   H2O + Maltose → 2 D-Glucose  (cytosol)
   Genes: 1407052_._3_._peg_._840 or 1407052_._3_._peg_._529

6. beta-D-Glucose 1-phosphate 1,6-phosphomutase, EC 5.4.2.6
   beta-D-Glucose 1-phosphate ⇌ beta-D-Glucose 6-phosphate  (cytosol)
   Genes: 1407052_._3_._peg_._112 or 1407052_._3_._peg_._112

Genes: 1407052_._3_._peg_._840, 1407052_._3_._peg_._529, 1407052_._3_._peg_._111, 1407052_._3_._peg_._112, 1407052_._3_._peg_._524